# Galactose metabolism - Acinetobacter baumannii TCDC-AB0715
KEGG pathway abd00052
Organism: Acinetobacter baumannii TCDC-AB0715 (Prokaryotes > Bacteria > other Gammaproteobacteria > Acinetobacter)
Derived from the reference map by orthology, which does not show that the pathway is active here.
Class: Metabolism > Carbohydrate metabolism

Galactose degradation, Leloir pathway, galactose => alpha-D-glucose-1P (module M00632, partly present):
1. D-Galactose <=> alpha-D-Galactose (R10619, EC 5.1.3.3). Catalysed by aldose 1-epimerase: ABTW07_1055.
2. alpha-D-Galactose => alpha-D-Galactose 1-phosphate. Reaction R01092. No gene is listed for this step.
3. alpha-D-Galactose 1-phosphate + UDP-glucose <=> UDP-alpha-D-galactose + D-Glucose 1-phosphate. Reaction R00955. No gene is listed for this step.
4. UDP-alpha-D-galactose <=> UDP-glucose. UDP-glucose <=> UDP-alpha-D-galactose (R00291, EC 5.1.3.2). Catalysed by UDP-glucose 4-epimerase: ABTW07_2318, ABTW07_0099.

Further reactions:
  D-Glucose 1-phosphate <=> UDP-glucose. UTP + D-Glucose 1-phosphate <=> Diphosphate + UDP-glucose (R00289, EC 2.7.7.9). Catalysed by UTP--glucose-1-phosphate uridylyltransferase: ABTW07_0096.
  D-Glucose 1-phosphate <=> alpha-D-Glucose 6-phosphate (R00959, EC 5.4.2.2). Catalysed by phosphomannomutase / phosphoglucomutase: ABTW07_0867.
